BA (cumbof/muODE): reductive TCA cycle II
Organism: an organism or community that the file does not name
17 reactions and 4 genes.

1. (S)-malate hydro-lyase (fumarate-forming) (rxn00799_c0), EC 4.2.1.2
   L-Malate <-> H2O + Fumarate  (cytosol)

2. fumarate reductase (rxn08527_c0), EC 1.3.5.1
   Fumarate + Menaquinol 8 -> Succinate + Menaquinone 8  (cytosol)
   Genes: AP009256_1_613

3. Succinate:CoA ligase (ADP-forming) (rxn00285_c0), EC 6.2.1.5
   ATP + CoA + Succinate <-> Phosphate + ADP + Succinyl-CoA  (cytosol)
   Genes: AP009256_1_835 and AP009256_1_836

4. fumarate reductase complex (i.e. FRD, involved in anaerobic respiration, repressed in aerobic respiration) (rxn09272_c0), EC 1.3.5.1
   Succinate + Ubiquinone-8 -> Fumarate + Ubiquinol-8  (cytosol)
   Genes: AP009256_1_613

5. fumarate reductase (rxn08528_c0), EC 1.3.5.1
   Fumarate + 2-Demethylmenaquinol 8 -> Succinate + 2-Demethylmenaquinone 8  (cytosol)
   Genes: AP009256_1_613

6. Succinic dehydrogenase (rxn09417_c0), EC 1.3.5.1
   Succinate + Ubiquinone-6 -> Fumarate + Ubiquinol-6  (cytosol)
   Genes: AP009256_1_613

7. fumarate reductase (rxn10619_c0), EC 1.3.5.1
   Fumarate + Menaquinol6 -> Succinate + Menaquinone6  (cytosol)
   Genes: AP009256_1_613

8. succinate dehydrogenase (menaquinol 7:0 proton) (rxn13706_c0), EC 1.3.5.1
   Fumarate [cytosol] + mql7 [extracellular space] <-> Succinate [cytosol] + Menaquinone 7 [extracellular space]
   Genes: AP009256_1_613

9. succinate dehydrogenase (methylmenaquinol 7: 0proton) (rxn13707_c0), EC 1.3.5.1
   Fumarate [cytosol] + methymenaquinol 7 [extracellular space] -> Succinate [cytosol] + methylmenaquinone 7 [extracellular space]
   Genes: AP009256_1_613

10. citrate hydroxymutase (rxn00973_c0), EC 4.2.1.3
   Citrate <-> Isocitrate  (cytosol)
   Genes: AP009256_1_1093

11. isocitrate hydro-lyase (cis-aconitate-forming) (rxn01388_c0), EC 4.2.1.3
   Isocitrate <-> H2O + cis-Aconitate  (cytosol)
   Genes: AP009256_1_1093

12. citrate hydro-lyase (cis-aconitate-forming) (rxn00974_c0), EC 4.2.1.3
   Citrate <-> H2O + cis-Aconitate  (cytosol)
   Genes: AP009256_1_1093

13. isocitrate hydro-lyase (cis-aconitate-forming) (rxn15280_c0), EC 4.2.1.3
   D-threo-Isocitric acid <-> H2O + cis-Aconitate  (cytosol)
   Genes: AP009256_1_1093

14. isocitrate hydro-lyase (cis-aconitate-forming) (rxn15281_c0), EC 4.2.1.3
   D-erythro-Isocitric acid <-> H2O + cis-Aconitate  (cytosol)
   Genes: AP009256_1_1093

15. Itaconate:CoA ligase (ADP-forming) (rxn01731_c0), EC 6.2.1.5
   H+ + ATP + CoA + Itaconate <-> Phosphate + ADP + Itaconyl-CoA  (cytosol)
   Genes: AP009256_1_835 and AP009256_1_836

16. citrate hydroxymutase (rxn15171_c0), EC 4.2.1.3
   Citrate <-> D-threo-Isocitric acid  (cytosol)
   Genes: AP009256_1_1093

17. citrate hydroxymutase (rxn15172_c0), EC 4.2.1.3
   Citrate <-> D-erythro-Isocitric acid  (cytosol)
   Genes: AP009256_1_1093

Genes: AP009256_1_835, AP009256_1_836, AP009256_1_1093, AP009256_1_613